Metabolite Repair in an organism or community that the file does not name
Subsystem of 867 (emmaatlls/git_repository_emma), a genome-scale metabolic model of an organism or community that the file does not name. It holds 8 reactions and 2 genes.
The model file names no subsystems; reactions are grouped by the subsystem or pathway that their identifiers have in BiGG, VMH, KEGG or MetaCyc, so a group may be only a fragment of its pathway.

1. NADH hydratase
   H2O + NADH => (R)-NADHX  (cytosol)
   Genes: NKCLLO_01233 (can also be spontaneous)

2. NADHX epimerase
   Adenosine 5'-(3-{5-[(2S)-5-carbamoyl-2-hydroxy-3,4-dihydropyridin-1-yl]-5-deoxy-?-D-ribofuranosyl} dihydrogen diphosphate) <=> (R)-NADHX  (cytosol)
   Genes: NKCLLO_00919

3. NADH hydratase
   H2O + NADH => Adenosine 5'-(3-{5-[(2S)-5-carbamoyl-2-hydroxy-3,4-dihydropyridin-1-yl]-5-deoxy-?-D-ribofuranosyl} dihydrogen diphosphate)  (cytosol)
   Genes: NKCLLO_01233 (can also be spontaneous)

4. NADHX dehydratase
   ADP + Adenosine 5'-(3-{5-[(2S)-5-carbamoyl-2-hydroxy-3,4-dihydropyridin-1-yl]-5-deoxy-?-D-ribofuranosyl} dihydrogen diphosphate) => AMP + H+ + NADH + Phosphate  (cytosol)
   Genes: NKCLLO_00919

5. NADPH hydratase
   H2O + NADPH => (R)-NADPHX  (cytosol)
   Genes: NKCLLO_01233 (can also be spontaneous)

6. NADPHX epimerase
   (R)-NADPHX <=> (S)-NADPHX  (cytosol)
   Genes: NKCLLO_00919

7. NADPHX dehydratase
   ADP + (S)-NADPHX => AMP + H+ + NADPH + Phosphate  (cytosol)
   Genes: NKCLLO_00919

8. NADPH hydratase
   H2O + NADPH => (S)-NADPHX  (cytosol)
   Genes: NKCLLO_01233 (can also be spontaneous)